Carbon fixation in an organism or community that the file does not name
Subsystem of iRC1080-Chapman3 (JamesOrr270/computational_approaches_to_biology), a genome-scale metabolic model of an organism or community that the file does not name. It holds 33 reactions and 37 genes.

1. alanine aminotransferase
   2-Oxoglutarate + L-Alanine ⇌ L-Glutamate + Pyruvate  (cytosol)
   Genes: CRv4_Au5.s10.g680.t1 or CRv4_Au5.s6.g13094.t1

2. Sedoheptulose 1,7-bisphosphate D-glyceraldehyde-3-phosphate-lyase, EC 4.1.2, 4.1.2.13
   Dihydroxyacetone phosphate + D-Erythrose 4-phosphate → Sedoheptulose 1,7-bisphosphate  (chloroplast)
   Genes: CRv4_Au5.s1.g1108.t1 or CRv4_Au5.s2.g8669.t1

3. sedoheptulose-bisphosphatase, EC 3.1.3.11, 3.1.3.37
   H2O + Sedoheptulose 1,7-bisphosphate → Phosphate + Sedoheptulose 7-phosphate  (chloroplast)
   Genes: CRv4_Au5.s3.g10858.t1

4. transketolase 1, EC 2.2.1.1
   alpha-D-Ribose 5-phosphate + D-Xylulose 5-phosphate ⇌ D-glyceraldehyde 3-phosphate + Sedoheptulose 7-phosphate  (chloroplast)
   Genes: CRv4_Au5.s2.g8409.t1

5. triosephosphate isomerase, EC 5.3.1.1
   Dihydroxyacetone phosphate ⇌ D-glyceraldehyde 3-phosphate  (chloroplast)
   Genes: CRv4_Au5.s1.g1557.t1

6. transketolase 2, EC 2.2.1.1
   D-Erythrose 4-phosphate + D-Xylulose 5-phosphate ⇌ beta-D-Fructose 6-phosphate + D-glyceraldehyde 3-phosphate  (chloroplast)
   Genes: CRv4_Au5.s2.g8409.t1

7. glyceraldehyde-3-phosphate dehydrogenase (NADP+) (phosphorylating)
   3-Phospho-D-glyceroyl phosphate + H+ + NADPH → D-glyceraldehyde 3-phosphate + NADP+ + Phosphate  (chloroplast)
   Genes: CRv4_Au5.s1.g1191.t1

8. carbonate dehydratase (HCO3 equilibration reaction), irreversible, chloroplast, EC 4.2.1.1
   H+ + Bicarbonate → CO2 + H2O  (chloroplast)
   Genes: CRv4_Au5.s9.g15785.t1

9. carbonic anhydrase, EC 4.2.1.1
   H+ + Bicarbonate ⇌ CO2 + H2O  (cytosol)
   Genes: CRv4_Au5.s13.g5206.t2 or CRv4_Au5.s4.g11737.t1 or CRv4_Au5.s4.g11738.t1

10. carbonate dehydratase (HCO3 equilibration reaction), irreversible, mitochondrial, EC 4.2.1.1
   H+ + Bicarbonate ⇌ CO2 + H2O  (mitochondria)
   Genes: CRv4_Au5.s9.g15788.t1

11. malate dehydrogenase (NADP+)
   H+ + NADPH + Oxaloacetate → L-Malate + NADP+  (chloroplast)
   Genes: CRv4_Au5.s9.g15688.t1

12. malate dehydrogenase (oxaloacetate decarboxylating) (NADP+)
   L-Malate + NADP+ ⇌ CO2 + NADPH + Pyruvate  (chloroplast)
   Genes: CRv4_Au5.s14.g5651.t1 or CRv4_Au5.s14.g5652.t1 or CRv4_Au5.s6.g12423.t1

13. pyruvate phosphate dikinase, EC 2.7.9.1
   ATP + Phosphate + Pyruvate → AMP + 2 H+ + Phosphoenolpyruvate + Diphosphate  (chloroplast)
   Genes: CRv4_Au5.s10.g148.t1

14. malate dehydrogenase, chloroplast, EC 1.1.1.299, 1.1.1.37
   H+ + NADH + Oxaloacetate ⇌ L-Malate + NAD+  (chloroplast)
   Genes: CRv4_Au5.s3.g11041.t1 or CRv4_Au5.s9.g15688.t1

15. aspartate aminotransferase, mitochondrial
   2-Oxoglutarate + L-Aspartate ⇌ L-Glutamate + Oxaloacetate  (mitochondria)
   Genes: CRv4_Au5.s2.g8757.t1 or CRv4_Au5.s2.g9246.t1 or CRv4_Au5.s6.g12556.t1

16. malate dehydrogenase, mitochondrial, EC 1.1.1.299, 1.1.1.37
   H+ + NADH + Oxaloacetate ⇌ L-Malate + NAD+  (mitochondria)
   Genes: CRv4_Au5.s2.g9718.t1

17. malate dehydrogenase (decarboxylating)
   L-Malate + NAD+ → CO2 + NADH + Pyruvate  (mitochondria)
   Genes: CRv4_Au5.s6.g12772.t1

18. phosphoenolpyruvate carboxykinase, mitochondria, EC 4.1.1.49
   ATP + Oxaloacetate → ADP + CO2 + Phosphoenolpyruvate  (mitochondria)
   Genes: CRv4_Au5.s2.g9626.t1 or CRv4_Au5.s2.g9626.t1

19. pyruvate kinase, mitochondrial, EC 2.7.1.40
   ADP + H+ + Phosphoenolpyruvate → ATP + Pyruvate  (mitochondria)
   Genes: CRv4_Au5.s12.g3734.t1 or CRv4_Au5.s2.g9759.t1

20. phosphoglycerate kinase, flagellar, EC 2.7.2.3
   3-Phospho-D-glyceroyl phosphate + ADP ⇌ 3-Phospho-D-glycerate + ATP  (flagellum)

21. phosphoglycerate kinase, chloroplast, EC 2.7.2.3
   3-Phospho-D-glyceroyl phosphate + ADP ⇌ 3-Phospho-D-glycerate + ATP  (chloroplast)
   Genes: CRv4_Au5.s22.g9800.t1

22. phosphoglycerate kinase, EC 2.7.2.3
   3-Phospho-D-glycerate + ATP ⇌ 3-Phospho-D-glyceroyl phosphate + ADP  (cytosol)

23. phosphoglycerate kinase, mitochondrial, EC 2.7.2.3
   3-Phospho-D-glyceroyl phosphate + ADP ⇌ 3-Phospho-D-glycerate + ATP  (mitochondria)

24. pyruvate kinase, flagellar, EC 2.7.1.40
   ADP + H+ + Phosphoenolpyruvate → ATP + Pyruvate  (flagellum)
   Genes: CRv4_Au5.s12.g3734.t1 or CRv4_Au5.s2.g9759.t1

25. ribose-5-phosphate isomerase, EC 5.3.1.6
   alpha-D-Ribose 5-phosphate ⇌ D-Ribulose 5-phosphate  (chloroplast)
   Genes: CRv4_Au5.s3.g10896.t1

26. phosphoribulokinase, EC 2.7.1.19
   ATP + D-Ribulose 5-phosphate → ADP + H+ + D-Ribulose 1,5-bisphosphate  (chloroplast)
   Genes: CRv4_Au5.s12.g4160.t1

27. ribulose-bisphosphate carboxylase, EC 4.1.1.39
   CO2 + H2O + D-Ribulose 1,5-bisphosphate → 2 3-Phospho-D-glycerate + 2 H+  (chloroplast)
   Genes: (CRv4_Au5.s2.g9202.t1 and CRv4_Au5.s2.g9203.t1) or (CRv4_Au5.s2.g9202.t1 and CRv4_Au5.s2.g9203.t1)

28. D-Ribulose-5-Phosphate 3-Epimerase, EC 5.1.3.1
   D-Ribulose 5-phosphate ⇌ D-Xylulose 5-phosphate  (chloroplast)
   Genes: CRv4_Au5.s12.g3309.t1

29. malate dehydrogenase, flagellar, EC 1.1.1.299, 1.1.1.37
   H+ + NADH + Oxaloacetate ⇌ L-Malate + NAD+  (flagellum)
   Genes: CRv4_Au5.s12.g2758.t1

30. malate dehydrogenase (NAD)
   H+ + NADH + Oxaloacetate ⇌ L-Malate + NAD+  (glyoxysome)
   Genes: CRv4_Au5.s10.g117.t1

31. phosphoenolpyruvate carboxylase, EC 4.1.1.31
   CO2 + H2O + Phosphoenolpyruvate → H+ + Oxaloacetate + Phosphate  (cytosol)
   Genes: CRv4_Au5.s16.g6527.t1 or CRv4_Au5.s3.g10589.t1

32. phosphoenolpyruvate carboxykinase, EC 4.1.1.49
   ATP + Oxaloacetate → ADP + CO2 + Phosphoenolpyruvate  (cytosol)
   Genes: CRv4_Au5.s2.g9626.t1 or CRv4_Au5.s2.g9626.t1

33. pyruvate kinase, EC 2.7.1.40
   ADP + H+ + Phosphoenolpyruvate → ATP + Pyruvate  (cytosol)
   Genes: CRv4_Au5.s12.g3734.t1 or CRv4_Au5.s2.g9759.t1